Alginate biosynthesis in an organism or community that the file does not name
Subsystem of SRR9275468.asm1 (Gibbons-Lab/2021_microbiome_course_data), a genome-scale metabolic model of an organism or community that the file does not name. It holds 4 reactions and 2 genes.
The model file names no subsystems; reactions are grouped by the subsystem or pathway that their identifiers have in BiGG, VMH, KEGG or MetaCyc, so a group may be only a fragment of its pathway.

reaction | equation | compartment | EC | gene rule | PMID
GDP mannose 6 dehydrogenase | GDP-D-mannose + H2O + 2 NAD+ => GDP D mannuronate + 3 H+ + 2 NADH | cytosol | - | k79_86_12 | -
Prealginate biosynthesis from KT2440 | 5 GDP D mannuronate [cytosol] + H2O [cytosol] => 5 GDP [cytosol] + 5 H+ [periplasm] + Prealginate KT2440 beta 1 4 linked copolymers of beta D mannuronic acid 5 units [periplasm] | several | - | - | -
O Acetylation of Alginate  5 units   acetyl coa dependent | 5 Acetyl-CoA [cytosol] + Prealginate KT2440 beta 1 4 linked copolymers of beta D mannuronic acid 5 units [periplasm] => Alginate 5 units of D mannuronate completelly acetylated [periplasm] + 5 CoA [cytosol] | several | - | k79_170_65 | -
Alginate secretion  AlgE dependent | Alginate 5 units of D mannuronate completelly acetylated [periplasm] => Alginate 5 units of D mannuronate completelly acetylated [extracellular space] | several | - | - | -